blankName (QuantitativeBiology/ai-hackathon-humangem): Transport reactions (part 21 of 21)
Organism: Homo sapiens
4157 reactions and 563 genes.

4042. 5-Aminolevulinate Transport in via Proton Symport (MAR11307)
   H+ [extracellular] + 5-aminolevulinate [extracellular] → 5-aminolevulinate [cytosol] + H+ [cytosol]
   Genes: SLC15A1 or SLC36A1
   Evidence: PMID 19789362
   MetaNetX MNXR95061

4043. Transport of 11, 12-EET, FATP (MAR10146)
   11,12-EET [cytosol] + ATP [cytosol] + H2O [cytosol] → ADP [cytosol] + H+ [cytosol] + Pi [cytosol] + 11,12-EET [extracellular]
   Evidence: PMID 23104810

4044. Transport of 11, 12-EET, Diffusion (MAR11574)
   11,12-EET [extracellular] → 11,12-EET [cytosol]
   Evidence: PMID 17494091, 17164132, 8593700

4045. Transport of 14, 15-EET, Active Transport (MAR10147)
   14,15-EET [cytosol] + ATP [cytosol] + H2O [cytosol] → ADP [cytosol] + H+ [cytosol] + Pi [cytosol] + 14,15-EET [extracellular]
   Evidence: PMID 9831619, 5555776, 23104810

4046. Transport of 14, 15-EET, Diffusion (MAR11575)
   14,15-EET [extracellular] → 14,15-EET [cytosol]
   Evidence: PMID 17494091, 17164132, 8593700

4047. Transport of 12S-HHT, FATP (MAR10154)
   12(S)-HHT [cytosol] + ATP [cytosol] + H2O [cytosol] → ADP [cytosol] + H+ [cytosol] + Pi [cytosol] + 12(S)-HHT [extracellular]
   Evidence: PMID 24653705, 9831619, 5555776, 23104810

4048. Transport of 12S-HHT by Diffusion (MAR11576)
   12(S)-HHT [extracellular] → 12(S)-HHT [cytosol]
   Evidence: PMID 17494091, 17164132, 8593700

4049. Transport of 15-Hydroxy- (8Z, 11Z, 13E)-Eicosatrienoate, Active Transport (MAR10165)
   15(S)-HETrE [cytosol] + ATP [cytosol] + H2O [cytosol] → ADP [cytosol] + H+ [cytosol] + Pi [cytosol] + 15(S)-HETrE [extracellular]
   Evidence: PMID 24653705, 9831619, 5555776, 23104810

4050. Transport of 15-Hydroxy- (8Z, 11Z, 13E)-Eicosatrienoate, Active (MAR11578)
   ATP [cytosol] + H2O [cytosol] + 15(S)-HETrE [extracellular] → 15(S)-HETrE [cytosol] + ADP [cytosol] + H+ [cytosol] + Pi [cytosol]
   Genes: SLC27A5 or SLC27A6 or SLC27A1 or SLC27A2 or SLC27A3 or SLC27A4
   Evidence: PMID 16868315, 17901542, 16357361, 17495600

4051. Transport of 15(S)-HEPE, Active Transport (MAR10171)
   15(S)-HEPE [cytosol] + ATP [cytosol] + H2O [cytosol] → ADP [cytosol] + H+ [cytosol] + Pi [cytosol] + 15(S)-HEPE [extracellular]
   Evidence: PMID 24653705, 9831619, 5555776, 23104810

4052. Transport of 15(S)-HEPE, Diffusion (MAR11579)
   15(S)-HEPE [extracellular] → 15(S)-HEPE [cytosol]
   Evidence: PMID 17494091, 17164132, 8593700

4053. Transport of 14, 15-DIHETE, Active Transport (MAR10173)
   14,15-DiHETE [cytosol] + ATP [cytosol] + H2O [cytosol] → ADP [cytosol] + H+ [cytosol] + Pi [cytosol] + 14,15-DiHETE [extracellular]
   Evidence: PMID 24653705, 9831619, 5555776, 23104810

4054. Transport of 14, 15-DIHETE, Diffusion (MAR11580)
   14,15-DiHETE [extracellular] → 14,15-DiHETE [cytosol]
   Evidence: PMID 17494091, 17164132, 8593700

4055. Transport of Thromboxane B2 (MAR10407)
   ATP [cytosol] + H2O [cytosol] + thromboxane B2 [cytosol] → ADP [cytosol] + H+ [cytosol] + Pi [cytosol] + thromboxane B2 [extracellular]
   Evidence: PMID 15070098
   MetaNetX MNXR163125

4056. Transport of L-Normetanephrine (MAR10479)
   normetanephrine [extracellular] ⇌ normetanephrine [cytosol]
   Evidence: PMID 24870542

4057. L-Normetanephrine Seceretion via Secretory Vesicle (ATP Driven) (MAR11314)
   2 ATP [cytosol] + 2 H2O [cytosol] + 3 normetanephrine [cytosol] → 2 ADP [cytosol] + 2 H+ [cytosol] + 2 Pi [cytosol] + 3 normetanephrine [extracellular]
   Evidence: PMID 21749716
   MetaNetX MNXR102002

4058. N-Acetylneuraminate Proton Symport (MAR11308), EC 3.1.4.12
   H+ [extracellular] + N-acetylneuraminate [extracellular] → H+ [cytosol] + N-acetylneuraminate [cytosol]
   Evidence: PMID 21749716
   Rhea 28989, 28987; MetaNetX MNXR95291

4059. N-Acetylneuraminate Export (MAR11323)
   N-acetylneuraminate [cytosol] → N-acetylneuraminate [extracellular]
   Evidence: PMID 25901891
   Rhea 28992, 28991

4060. Transport of 1-Docosahexenoylglycerophosphocholine (Delta 4, 7, 10, 13, 16, 19), Sn1-Lpc (22:6) (MAR11587), EC 3.6.3.44, 3.6.3.1
   ATP [cytosol] + H2O [cytosol] + 1-Docosahexenoylglycerophosphocholine (Delta 4, 7, 10, 13, 16, 19), Sn1-Lpc (22:6) [cytosol] → ADP [cytosol] + H+ [cytosol] + Pi [cytosol] + 1-Docosahexenoylglycerophosphocholine (Delta 4, 7, 10, 13, 16, 19), Sn1-Lpc (22:6) [extracellular]
   Genes: ABCB4 or ATP8B1 or ATP8B2 or ABCA1 or ATP10A
   Evidence: PMID 9070263, 11355874, 25947375

4061. Transport of 1-Docosahexenoylglycerophosphocholine (Delta 4, 7, 10, 13, 16, 19), Sn1-Lpc (22:6), Vescicular (MAR11674), EC 3.6.3.44, 3.6.3.1
   1-Docosahexenoylglycerophosphocholine (Delta 4, 7, 10, 13, 16, 19), Sn1-Lpc (22:6) [extracellular] → 1-Docosahexenoylglycerophosphocholine (Delta 4, 7, 10, 13, 16, 19), Sn1-Lpc (22:6) [cytosol]
   Evidence: PMID 10856719

4062. Transport of 2-Linoleoylglycerophosphocholine (MAR11588), EC 3.6.3.44, 3.6.3.1
   ATP [cytosol] + H2O [cytosol] + 2-Linoleoylglycerophosphocholine [cytosol] → ADP [cytosol] + H+ [cytosol] + Pi [cytosol] + 2-Linoleoylglycerophosphocholine [extracellular]
   Genes: ABCB4 or ATP8B1 or ATP8B2 or ABCA1 or ATP10A
   Evidence: PMID 9070263, 11355874, 25947375

4063. Transport of 2-Linoleoylglycerophosphocholine, Vescicular (MAR11653)
   2-Linoleoylglycerophosphocholine [extracellular] → 2-Linoleoylglycerophosphocholine [cytosol]
   Evidence: PMID 10856719

4064. Transport of 2-Oleoylglycerophosphocholine (MAR11589), EC 3.6.3.44, 3.6.3.1
   ATP [cytosol] + H2O [cytosol] + 2-Oleoylglycerophosphocholine [cytosol] → ADP [cytosol] + H+ [cytosol] + Pi [cytosol] + 2-Oleoylglycerophosphocholine [extracellular]
   Genes: ABCB4 or ATP8B1 or ATP8B2 or ABCA1 or ATP10A
   Evidence: PMID 9070263, 11355874, 25947375

4065. Transport of 2-Oleoylglycerophosphocholine, Vescicular (MAR11654)
   2-Oleoylglycerophosphocholine [extracellular] → 2-Oleoylglycerophosphocholine [cytosol]
   Evidence: PMID 10856719

4066. Transport of 2-Stearoylglycerophosphocholine (MAR11590), EC 3.6.3.44, 3.6.3.1
   ATP [cytosol] + H2O [cytosol] + 2-Stearoylglycerophosphocholine [cytosol] → ADP [cytosol] + H+ [cytosol] + Pi [cytosol] + 2-Stearoylglycerophosphocholine [extracellular]
   Genes: ABCB4 or ATP8B1 or ATP8B2 or ABCA1 or ATP10A
   Evidence: PMID 9070263, 11355874, 25947375

4067. Transport of 2-Stearoylglycerophosphocholine, Vescicular (MAR11655)
   2-Stearoylglycerophosphocholine [extracellular] → 2-Stearoylglycerophosphocholine [cytosol]
   Evidence: PMID 10856719

4068. Transport of 1-Arachidonoyl-Glycero-3-Phosphocholine (MAR11591), EC 3.6.3.44, 3.6.3.1
   ATP [cytosol] + H2O [cytosol] + 1-Arachidonoyl-Glycero-3-Phosphocholine [cytosol] → ADP [cytosol] + H+ [cytosol] + Pi [cytosol] + 1-Arachidonoyl-Glycero-3-Phosphocholine [extracellular]
   Genes: ABCB4 or ATP8B1 or ATP8B2 or ABCA1 or ATP10A
   Evidence: PMID 9070263, 11355874, 25947375

4069. Transport of 1-Arachidonoyl-Glycero-3-Phosphocholine, Vescicular (MAR11656)
   1-Arachidonoyl-Glycero-3-Phosphocholine [extracellular] → 1-Arachidonoyl-Glycero-3-Phosphocholine [cytosol]
   Evidence: PMID 10856719

4070. Transport of 1-Docosahexaenoylglycerophosphocholine (MAR11592), EC 3.6.3.44, 3.6.3.1
   ATP [cytosol] + H2O [cytosol] + 1-Docosahexaenoylglycerophosphocholine [cytosol] → ADP [cytosol] + H+ [cytosol] + Pi [cytosol] + 1-Docosahexaenoylglycerophosphocholine [extracellular]
   Genes: ABCB4 or ATP8B1 or ATP8B2 or ABCA1 or ATP10A
   Evidence: PMID 9070263, 11355874, 25947375

4071. Transport of 1-Docosahexaenoylglycerophosphocholine, Vescicular (MAR11657)
   1-Docosahexaenoylglycerophosphocholine [extracellular] → 1-Docosahexaenoylglycerophosphocholine [cytosol]
   Evidence: PMID 10856719

4072. Transport of 1-Eicosadienoylglycerophosphocholine (Delta 11, 14) (MAR11593), EC 3.6.3.44, 3.6.3.1
   ATP [cytosol] + H2O [cytosol] + 1-Eicosadienoylglycerophosphocholine (Delta 11,14) [cytosol] → ADP [cytosol] + H+ [cytosol] + Pi [cytosol] + 1-Eicosadienoylglycerophosphocholine (Delta 11,14) [extracellular]
   Genes: ABCB4 or ATP8B1 or ATP8B2 or ABCA1 or ATP10A
   Evidence: PMID 9070263, 11355874, 25947375

4073. Transport of 1-Eicosadienoylglycerophosphocholine (Delta 11, 14), Vescicular (MAR11658)
   1-Eicosadienoylglycerophosphocholine (Delta 11,14) [extracellular] → 1-Eicosadienoylglycerophosphocholine (Delta 11,14) [cytosol]
   Evidence: PMID 10856719

4074. Transport of 1-Eicosatrienoylglycerophosphocholine (Delta 11, 14, 17) (MAR11594), EC 3.6.3.44, 3.6.3.1
   ATP [cytosol] + H2O [cytosol] + 1-Eicosatrienoylglycerophosphocholine (Delta 11, 14, 17) [cytosol] → ADP [cytosol] + H+ [cytosol] + Pi [cytosol] + 1-Eicosatrienoylglycerophosphocholine (Delta 11, 14, 17) [extracellular]
   Genes: ABCB4 or ATP8B1 or ATP8B2 or ABCA1 or ATP10A
   Evidence: PMID 9070263, 11355874, 25947375

4075. Transport of 1-Eicosatrienoylglycerophosphocholine (Delta 11, 14, 17), Vescicular (MAR11659)
   1-Eicosatrienoylglycerophosphocholine (Delta 11, 14, 17) [extracellular] → 1-Eicosatrienoylglycerophosphocholine (Delta 11, 14, 17) [cytosol]
   Evidence: PMID 10856719

4076. Transport of 1-Heptadecanoylglycerophosphocholine (MAR11595), EC 3.6.3.44, 3.6.3.1
   ATP [cytosol] + H2O [cytosol] + 1-Heptadecanoylglycerophosphocholine [cytosol] → ADP [cytosol] + H+ [cytosol] + Pi [cytosol] + 1-Heptadecanoylglycerophosphocholine [extracellular]
   Genes: ABCB4 or ATP8B1 or ATP8B2 or ABCA1 or ATP10A
   Evidence: PMID 9070263, 11355874, 25947375

4077. Transport of 1-Heptadecanoylglycerophosphocholine, Vescicular (MAR11660)
   1-Heptadecanoylglycerophosphocholine [extracellular] → 1-Heptadecanoylglycerophosphocholine [cytosol]
   Evidence: PMID 10856719

4078. Transport of 1-Linoleoylglycerophosphocholine (Delta 9, 12) (MAR11596), EC 3.6.3.44, 3.6.3.1
   ATP [cytosol] + H2O [cytosol] + 1-Linoleoylglycerophosphocholine (Delta 9,12) [cytosol] → ADP [cytosol] + H+ [cytosol] + Pi [cytosol] + 1-Linoleoylglycerophosphocholine (Delta 9,12) [extracellular]
   Genes: ABCB4 or ATP8B1 or ATP8B2 or ABCA1 or ATP10A
   Evidence: PMID 9070263, 11355874, 25947375

4079. Transport of 1-Linoleoylglycerophosphocholine (Delta 9, 12), Vescicular (MAR11661), EC 3.6.3.44, 3.6.3.1
   1-Linoleoylglycerophosphocholine (Delta 9,12) [extracellular] → 1-Linoleoylglycerophosphocholine (Delta 9,12) [cytosol]
   Evidence: PMID 10856719

4080. Transport of 1-Myristoylglycerophosphocholine (MAR11597), EC 3.6.3.44, 3.6.3.1
   ATP [cytosol] + H2O [cytosol] + 1-Myristoylglycerophosphocholine [cytosol] → ADP [cytosol] + H+ [cytosol] + Pi [cytosol] + 1-Myristoylglycerophosphocholine [extracellular]
   Genes: ABCB4 or ATP8B1 or ATP8B2 or ABCA1 or ATP10A
   Evidence: PMID 9070263, 11355874, 25947375

4081. Transport of 1-Myristoylglycerophosphocholine, Vescicular (MAR11662)
   1-Myristoylglycerophosphocholine [extracellular] → 1-Myristoylglycerophosphocholine [cytosol]
   Evidence: PMID 10856719

4082. Transport of 1-Pentadecanoylglycerophosphocholine, Sn1-Lpc (15:0) (MAR11598), EC 3.6.3.44, 3.6.3.1
   ATP [cytosol] + H2O [cytosol] + 1-Pentadecanoylglycerophosphocholine, Sn1-Lpc (15:0) [cytosol] → ADP [cytosol] + H+ [cytosol] + Pi [cytosol] + 1-Pentadecanoylglycerophosphocholine, Sn1-Lpc (15:0) [extracellular]
   Genes: ABCB4 or ATP8B1 or ATP8B2 or ABCA1 or ATP10A
   Evidence: PMID 9070263, 11355874, 25947375

4083. Transport of 1-Pentadecanoylglycerophosphocholine, Sn1-Lpc (15:0), Vescicular (MAR11663)
   1-Pentadecanoylglycerophosphocholine, Sn1-Lpc (15:0) [extracellular] → 1-Pentadecanoylglycerophosphocholine, Sn1-Lpc (15:0) [cytosol]
   Evidence: PMID 10856719

4084. Transport of 1-Octadeca-Trienoylglycerophosphocholine, Sn1-Lpc (18:3, Delta 9, 12, 15) (MAR11599), EC 3.6.3.44, 3.6.3.1
   ATP [cytosol] + H2O [cytosol] + 1-Octadeca-Trienoylglycerophosphocholine, Sn1-Lpc (18:3, Delta 9, 12, 15) [cytosol] → ADP [cytosol] + H+ [cytosol] + Pi [cytosol] + 1-Octadeca-Trienoylglycerophosphocholine, Sn1-Lpc (18:3, Delta 9, 12, 15) [extracellular]
   Genes: ABCB4 or ATP8B1 or ATP8B2 or ABCA1 or ATP10A
   Evidence: PMID 9070263, 11355874, 25947375

4085. Transport of 1-Octadeca-Trienoylglycerophosphocholine, Sn1-Lpc (18:3, Delta 9, 12, 15), Vescicular (MAR11664)
   1-Octadeca-Trienoylglycerophosphocholine, Sn1-Lpc (18:3, Delta 9, 12, 15) [extracellular] → 1-Octadeca-Trienoylglycerophosphocholine, Sn1-Lpc (18:3, Delta 9, 12, 15) [cytosol]
   Evidence: PMID 10856719

4086. Transport of 1-Octadeca-Trienoylglycerophosphocholine, Sn1-Lpc (18:3, Delta 6, 9, 12) (MAR11600), EC 3.6.3.44, 3.6.3.1
   ATP [cytosol] + H2O [cytosol] + 1-Octadeca-Trienoylglycerophosphocholine, Sn1-Lpc (18:3, Delta 6, 9, 12) [cytosol] → ADP [cytosol] + H+ [cytosol] + Pi [cytosol] + 1-Octadeca-Trienoylglycerophosphocholine, Sn1-Lpc (18:3, Delta 6, 9, 12) [extracellular]
   Genes: ABCB4 or ATP8B1 or ATP8B2 or ABCA1 or ATP10A
   Evidence: PMID 9070263, 11355874, 25947375

4087. Transport of 1-Octadeca-Trienoylglycerophosphocholine, Sn1-Lpc (18:3, Delta 6, 9, 12), Vescicular (MAR11665)
   1-Octadeca-Trienoylglycerophosphocholine, Sn1-Lpc (18:3, Delta 6, 9, 12) [extracellular] → 1-Octadeca-Trienoylglycerophosphocholine, Sn1-Lpc (18:3, Delta 6, 9, 12) [cytosol]
   Evidence: PMID 10856719

4088. Transport of 1-NoNADecanoylglycerophosphocholine, Sn1-Lpc (19:0) (MAR11601), EC 3.6.3.44, 3.6.3.1
   ATP [cytosol] + H2O [cytosol] + 1-Nonadecanoylglycerophosphocholine, Sn1-Lpc (19:0) [cytosol] → ADP [cytosol] + H+ [cytosol] + Pi [cytosol] + 1-Nonadecanoylglycerophosphocholine, Sn1-Lpc (19:0) [extracellular]
   Genes: ABCB4 or ATP8B1 or ATP8B2 or ABCA1 or ATP10A
   Evidence: PMID 9070263, 11355874, 25947375

4089. Transport of 1-NoNADecanoylglycerophosphocholine, Sn1-Lpc (19:0), Vescicular (MAR11666), EC 3.6.3.44, 3.6.3.1
   1-Nonadecanoylglycerophosphocholine, Sn1-Lpc (19:0) [extracellular] → 1-Nonadecanoylglycerophosphocholine, Sn1-Lpc (19:0) [cytosol]
   Evidence: PMID 10856719

4090. Transport of 1-Eicosenoylglycerophosphocholine (Delta 11) , Sn1-Lpc (20:1) (MAR11602), EC 3.6.3.44, 3.6.3.1
   ATP [cytosol] + H2O [cytosol] + 1-Eicosenoylglycerophosphocholine (Delta 11) ,Sn1-Lpc (20:1) [cytosol] → ADP [cytosol] + H+ [cytosol] + Pi [cytosol] + 1-Eicosenoylglycerophosphocholine (Delta 11) ,Sn1-Lpc (20:1) [extracellular]
   Genes: ABCB4 or ATP8B1 or ATP8B2 or ABCA1 or ATP10A
   Evidence: PMID 9070263, 11355874, 25947375

4091. Transport of 1-Eicosenoylglycerophosphocholine (Delta 11) , Sn1-Lpc (20:1), Vescicular (MAR11667), EC 3.6.3.44, 3.6.3.1
   1-Eicosenoylglycerophosphocholine (Delta 11) ,Sn1-Lpc (20:1) [extracellular] → 1-Eicosenoylglycerophosphocholine (Delta 11) ,Sn1-Lpc (20:1) [cytosol]
   Evidence: PMID 10856719

4092. Transport of 1-Dihomo-Linolenoylglycerophosphocholine (20:3, Delta 8, 11, 14), Lysopc A C20:3 (MAR11603), EC 3.6.3.44, 3.6.3.1
   ATP [cytosol] + H2O [cytosol] + 1-Dihomo-Linolenoylglycerophosphocholine (20:3, Delta 8, 11, 14), Lysopc A C20:3 [cytosol] → ADP [cytosol] + H+ [cytosol] + Pi [cytosol] + 1-Dihomo-Linolenoylglycerophosphocholine (20:3, Delta 8, 11, 14), Lysopc A C20:3 [extracellular]
   Genes: ABCB4 or ATP8B1 or ATP8B2 or ABCA1 or ATP10A
   Evidence: PMID 9070263, 11355874, 25947375

4093. Transport of 1-Dihomo-Linolenoylglycerophosphocholine (20:3, Delta 8, 11, 14), Lysopc A C20:3, Vescicular (MAR11668), EC 3.6.3.44, 3.6.3.1
   1-Dihomo-Linolenoylglycerophosphocholine (20:3, Delta 8, 11, 14), Lysopc A C20:3 [extracellular] → 1-Dihomo-Linolenoylglycerophosphocholine (20:3, Delta 8, 11, 14), Lysopc A C20:3 [cytosol]
   Evidence: PMID 10856719

4094. Transport of 1-Eicosatetraenoylglycerophosphocholine (Delta 8, 11, 14, 17), Sn1-Lpc (20:4) (MAR11604), EC 3.6.3.44, 3.6.3.1
   ATP [cytosol] + H2O [cytosol] + 1-Eicosatetraenoylglycerophosphocholine (Delta 8, 11, 14, 17), Sn1-Lpc (20:4) [cytosol] → ADP [cytosol] + H+ [cytosol] + Pi [cytosol] + 1-Eicosatetraenoylglycerophosphocholine (Delta 8, 11, 14, 17), Sn1-Lpc (20:4) [extracellular]
   Genes: ABCB4 or ATP8B1 or ATP8B2 or ABCA1 or ATP10A
   Evidence: PMID 9070263, 11355874, 25947375

4095. Transport of 1-Eicosatetraenoylglycerophosphocholine (Delta 8, 11, 14, 17), Sn1-Lpc (20:4), Vescicular (MAR11669), EC 3.6.3.44, 3.6.3.1
   1-Eicosatetraenoylglycerophosphocholine (Delta 8, 11, 14, 17), Sn1-Lpc (20:4) [extracellular] → 1-Eicosatetraenoylglycerophosphocholine (Delta 8, 11, 14, 17), Sn1-Lpc (20:4) [cytosol]
   Evidence: PMID 10856719

4096. Transport of 1-Eicosapentenoylglycerophosphocholine (Delta 5, 8, 11, 14, 17), Sn1-Lpc (20:5) (MAR11605), EC 3.6.3.44, 3.6.3.1
   ATP [cytosol] + H2O [cytosol] + 1-Eicosapentenoylglycerophosphocholine (Delta 5, 8, 11, 14, 17), Sn1-Lpc (20:5) [cytosol] → ADP [cytosol] + H+ [cytosol] + Pi [cytosol] + 1-Eicosapentenoylglycerophosphocholine (Delta 5, 8, 11, 14, 17), Sn1-Lpc (20:5) [extracellular]
   Genes: ABCB4 or ATP8B1 or ATP8B2 or ABCA1 or ATP10A
   Evidence: PMID 9070263, 11355874, 25947375

4097. Transport of 1-Eicosapentenoylglycerophosphocholine (Delta 5, 8, 11, 14, 17), Sn1-Lpc (20:5), Vescicular (MAR11670), EC 3.6.3.44, 3.6.3.1
   1-Eicosapentenoylglycerophosphocholine (Delta 5, 8, 11, 14, 17), Sn1-Lpc (20:5) [extracellular] → 1-Eicosapentenoylglycerophosphocholine (Delta 5, 8, 11, 14, 17), Sn1-Lpc (20:5) [cytosol]
   Evidence: PMID 10856719

4098. Transport of 1-Docosatetraenoylglycerophosphocholine (Delta 7, 10, 13, 16), Sn1-Lpc (22:4) (MAR11606), EC 3.6.3.44, 3.6.3.1
   ATP [cytosol] + H2O [cytosol] + 1-Docosatetraenoylglycerophosphocholine (Delta 7, 10, 13, 16), Sn1-Lpc (22:4) [cytosol] → ADP [cytosol] + H+ [cytosol] + Pi [cytosol] + 1-Docosatetraenoylglycerophosphocholine (Delta 7, 10, 13, 16), Sn1-Lpc (22:4) [extracellular]
   Genes: ABCB4 or ATP8B1 or ATP8B2 or ABCA1 or ATP10A
   Evidence: PMID 9070263, 11355874, 25947375

4099. Transport of 1-Docosatetraenoylglycerophosphocholine (Delta 7, 10, 13, 16), Sn1-Lpc (22:4), Vescicular (MAR11671), EC 3.6.3.44, 3.6.3.1
   1-Docosatetraenoylglycerophosphocholine (Delta 7, 10, 13, 16), Sn1-Lpc (22:4) [extracellular] → 1-Docosatetraenoylglycerophosphocholine (Delta 7, 10, 13, 16), Sn1-Lpc (22:4) [cytosol]
   Evidence: PMID 10856719

4100. Transport of 1-Docosapentenoylglycerophosphocholine (Delta 7, 10, 13, 16, 19), Sn1-Lpc (22:5)-W3 (MAR11607), EC 3.6.3.44, 3.6.3.1
   ATP [cytosol] + H2O [cytosol] + 1-Docosapentenoylglycerophosphocholine (Delta 7, 10, 13, 16, 19), Sn1-Lpc (22:5)-W3 [cytosol] → ADP [cytosol] + H+ [cytosol] + Pi [cytosol] + 1-Docosapentenoylglycerophosphocholine (Delta 7, 10, 13, 16, 19), Sn1-Lpc (22:5)-W3 [extracellular]
   Genes: ABCB4 or ATP8B1 or ATP8B2 or ABCA1 or ATP10A
   Evidence: PMID 9070263, 11355874, 25947375

4101. Transport of 1-Docosapentenoylglycerophosphocholine (Delta 7, 10, 13, 16, 19), Sn1-Lpc (22:5)-W3, Vescicular (MAR11672), EC 3.6.3.44, 3.6.3.1
   1-Docosapentenoylglycerophosphocholine (Delta 7, 10, 13, 16, 19), Sn1-Lpc (22:5)-W3 [extracellular] → 1-Docosapentenoylglycerophosphocholine (Delta 7, 10, 13, 16, 19), Sn1-Lpc (22:5)-W3 [cytosol]
   Evidence: PMID 10856719

4102. Transport of 1-Docosapentenoylglycerophosphocholine (Delta 4, 7, 10, 13, 16), Sn1-Lpc (22:5)-W6 (MAR11608), EC 3.6.3.44, 3.6.3.1
   ATP [cytosol] + H2O [cytosol] + 1-Docosapentenoylglycerophosphocholine (Delta 4, 7, 10, 13, 16), Sn1-Lpc (22:5)-W6 [cytosol] → ADP [cytosol] + H+ [cytosol] + Pi [cytosol] + 1-Docosapentenoylglycerophosphocholine (Delta 4, 7, 10, 13, 16), Sn1-Lpc (22:5)-W6 [extracellular]
   Genes: ABCB4 or ATP8B1 or ATP8B2 or ABCA1 or ATP10A
   Evidence: PMID 9070263, 11355874, 25947375

4103. Transport of 1-Docosapentenoylglycerophosphocholine (Delta 4, 7, 10, 13, 16), Sn1-Lpc (22:5)-W6, Vescicular (MAR11673), EC 3.6.3.44, 3.6.3.1
   1-Docosapentenoylglycerophosphocholine (Delta 4, 7, 10, 13, 16), Sn1-Lpc (22:5)-W6 [extracellular] → 1-Docosapentenoylglycerophosphocholine (Delta 4, 7, 10, 13, 16), Sn1-Lpc (22:5)-W6 [cytosol]
   Evidence: PMID 10856719

4104. Transport of 1-Lignocericylglycerophosphocholine (24:0), Lysopc A C24 (MAR11609), EC 3.6.3.44, 3.6.3.1
   ATP [cytosol] + H2O [cytosol] + 1-Lignocericylglycerophosphocholine (24:0), Lysopc A C24 [cytosol] → ADP [cytosol] + H+ [cytosol] + Pi [cytosol] + 1-Lignocericylglycerophosphocholine (24:0), Lysopc A C24 [extracellular]
   Genes: ABCB4 or ATP8B1 or ATP8B2 or ABCA1 or ATP10A
   Evidence: PMID 9070263, 11355874, 25947375

4105. Transport of 1-Lignocericylglycerophosphocholine (24:0), Lysopc A C24, Vescicular (MAR11675), EC 3.6.3.44, 3.6.3.1
   1-Lignocericylglycerophosphocholine (24:0), Lysopc A C24 [extracellular] → 1-Lignocericylglycerophosphocholine (24:0), Lysopc A C24 [cytosol]
   Evidence: PMID 10856719

4106. Transport of 1-Oleoylglycerophosphocholine (Delta 9) (MAR11610), EC 3.6.3.44, 3.6.3.1
   ATP [cytosol] + H2O [cytosol] + 1-Oleoylglycerophosphocholine (Delta 9) [cytosol] → ADP [cytosol] + H+ [cytosol] + Pi [cytosol] + 1-Oleoylglycerophosphocholine (Delta 9) [extracellular]
   Genes: ABCB4 or ATP8B1 or ATP8B2 or ABCA1 or ATP10A
   Evidence: PMID 9070263, 11355874, 25947375

4107. Transport of 1-Oleoylglycerophosphocholine (Delta 9), Vescicular (MAR11676), EC 3.6.3.44, 3.6.3.1
   1-Oleoylglycerophosphocholine (Delta 9) [extracellular] → 1-Oleoylglycerophosphocholine (Delta 9) [cytosol]
   Evidence: PMID 10856719

4108. Transport of 1-Palmitoleoylglycerophosphocholine (Delta 9) (MAR11611), EC 3.6.3.44, 3.6.3.1
   ATP [cytosol] + H2O [cytosol] + 1-Palmitoleoylglycerophosphocholine (Delta 9) [cytosol] → ADP [cytosol] + H+ [cytosol] + Pi [cytosol] + 1-Palmitoleoylglycerophosphocholine (Delta 9) [extracellular]
   Genes: ABCB4 or ATP8B1 or ATP8B2 or ABCA1 or ATP10A
   Evidence: PMID 9070263, 11355874, 25947375

4109. Transport of 1-Palmitoleoylglycerophosphocholine (Delta 9), Vescicular (MAR11678), EC 3.6.3.44, 3.6.3.1
   1-Palmitoleoylglycerophosphocholine (Delta 9) [extracellular] → 1-Palmitoleoylglycerophosphocholine (Delta 9) [cytosol]
   Evidence: PMID 10856719

4110. Transport of 1-Stearoylglycerophosphocholine (MAR11612), EC 3.6.3.44, 3.6.3.1
   ATP [cytosol] + H2O [cytosol] + 1-Stearoylglycerophosphocholine [cytosol] → ADP [cytosol] + H+ [cytosol] + Pi [cytosol] + 1-Stearoylglycerophosphocholine [extracellular]
   Genes: ABCB4 or ATP8B1 or ATP8B2 or ABCA1 or ATP10A
   Evidence: PMID 9070263, 11355874, 25947375

4111. Transport of 1-Stearoylglycerophosphocholine, Vescicular (MAR11679), EC 3.6.3.44, 3.6.3.1
   1-Stearoylglycerophosphocholine [extracellular] → 1-Stearoylglycerophosphocholine [cytosol]
   Evidence: PMID 10856719

4112. Transport of 1-Didecanoylglycerophosphoethanolamine (C12:0 Pe) (MAR11613), EC 3.6.3.1
   ATP [cytosol] + H2O [cytosol] + 1-Didecanoylglycerophosphoethanolamine (C12:0 Pe) [cytosol] → ADP [cytosol] + H+ [cytosol] + Pi [cytosol] + 1-Didecanoylglycerophosphoethanolamine (C12:0 Pe) [extracellular]
   Genes: ATP11A or ATP11C
   Evidence: PMID 25947375

4113. Transport of 1-Didecanoylglycerophosphoethanolamine (C12:0 Pe), Vescicular (MAR11680), EC 3.6.3.44, 3.6.3.1
   1-Didecanoylglycerophosphoethanolamine (C12:0 Pe) [extracellular] → 1-Didecanoylglycerophosphoethanolamine (C12:0 Pe) [cytosol]
   Evidence: PMID 10856719

4114. Transport of 1-Tridecanoylglycerophosphoethanolamine (C13:0 Pe) (MAR11614), EC 3.6.3.1
   ATP [cytosol] + H2O [cytosol] + 1-Tridecanoylglycerophosphoethanolamine (C13:0 Pe) [cytosol] → ADP [cytosol] + H+ [cytosol] + Pi [cytosol] + 1-Tridecanoylglycerophosphoethanolamine (C13:0 Pe) [extracellular]
   Genes: ATP11A or ATP11C
   Evidence: PMID 25947375

4115. Transport of 1-Tridecanoylglycerophosphoethanolamine (C13:0 Pe), Vescicular (MAR11681), EC 3.6.3.44, 3.6.3.1
   1-Tridecanoylglycerophosphoethanolamine (C13:0 Pe) [extracellular] → 1-Tridecanoylglycerophosphoethanolamine (C13:0 Pe) [cytosol]
   Evidence: PMID 10856719

4116. Transport of 1-Myristoylglycerophosphoethanolamine (C14:0 Pe) (MAR11615), EC 3.6.3.1
   ATP [cytosol] + H2O [cytosol] + 1-Myristoylglycerophosphoethanolamine (C14:0 Pe) [cytosol] → ADP [cytosol] + H+ [cytosol] + Pi [cytosol] + 1-Myristoylglycerophosphoethanolamine (C14:0 Pe) [extracellular]
   Genes: ATP11A or ATP11C
   Evidence: PMID 25947375

4117. Transport of 1-Myristoylglycerophosphoethanolamine (C14:0 Pe), Vescicular (MAR11682), EC 3.6.3.44, 3.6.3.1
   1-Myristoylglycerophosphoethanolamine (C14:0 Pe) [extracellular] → 1-Myristoylglycerophosphoethanolamine (C14:0 Pe) [cytosol]
   Evidence: PMID 10856719

4118. Transport of 1-Pentadecanoylglycerophosphoethanolamine (C15:0 Pe) (MAR11616), EC 3.6.3.1
   ATP [cytosol] + H2O [cytosol] + 1-Pentadecanoylglycerophosphoethanolamine (C15:0 Pe) [cytosol] → ADP [cytosol] + H+ [cytosol] + Pi [cytosol] + 1-Pentadecanoylglycerophosphoethanolamine (C15:0 Pe) [extracellular]
   Genes: ATP11A or ATP11C
   Evidence: PMID 25947375

4119. Transport of 1-Pentadecanoylglycerophosphoethanolamine (C15:0 Pe), Vescicular (MAR11683), EC 3.6.3.44, 3.6.3.1
   1-Pentadecanoylglycerophosphoethanolamine (C15:0 Pe) [extracellular] → 1-Pentadecanoylglycerophosphoethanolamine (C15:0 Pe) [cytosol]
   Evidence: PMID 10856719

4120. Transport of 1-Hexadecenoylglycerophosphoethanolamine (C16:1 Pe, Delta 9) (MAR11617), EC 3.6.3.1
   ATP [cytosol] + H2O [cytosol] + 1-Hexadecenoylglycerophosphoethanolamine (C16:1 Pe, Delta 9) [cytosol] → ADP [cytosol] + H+ [cytosol] + Pi [cytosol] + 1-Hexadecenoylglycerophosphoethanolamine (C16:1 Pe, Delta 9) [extracellular]
   Genes: ATP11A or ATP11C
   Evidence: PMID 25947375

4121. Transport of 1-Hexadecenoylglycerophosphoethanolamine (C16:1 Pe, Delta 9), Vescicular (MAR11684), EC 3.6.3.44, 3.6.3.1
   1-Hexadecenoylglycerophosphoethanolamine (C16:1 Pe, Delta 9) [extracellular] → 1-Hexadecenoylglycerophosphoethanolamine (C16:1 Pe, Delta 9) [cytosol]
   Evidence: PMID 10856719

4122. Transport of 1-Heptadecanoylglycerophosphoethanolamine (C17:0 Pe) (MAR11618), EC 3.6.3.1
   ATP [cytosol] + H2O [cytosol] + 1-Heptadecanoylglycerophosphoethanolamine (C17:0 Pe) [cytosol] → ADP [cytosol] + H+ [cytosol] + Pi [cytosol] + 1-Heptadecanoylglycerophosphoethanolamine (C17:0 Pe) [extracellular]
   Genes: ATP11A or ATP11C
   Evidence: PMID 25947375

4123. Transport of 1-Heptadecanoylglycerophosphoethanolamine (C17:0 Pe), Vescicular (MAR11685), EC 3.6.3.44, 3.6.3.1
   1-Heptadecanoylglycerophosphoethanolamine (C17:0 Pe) [extracellular] → 1-Heptadecanoylglycerophosphoethanolamine (C17:0 Pe) [cytosol]
   Evidence: PMID 10856719

4124. 1-Eicosatrienoylglycerophosphoethanolamine (Delta 11, 14, 17), Lpe (20:3) (MAR11619), EC 3.6.3.1
   ATP [cytosol] + H2O [cytosol] + 1-Eicosatrienoylglycerophosphoethanolamine (Delta 11, 14, 17), Lpe (20:3) [cytosol] → ADP [cytosol] + H+ [cytosol] + Pi [cytosol] + 1-Eicosatrienoylglycerophosphoethanolamine (Delta 11, 14, 17), Lpe (20:3) [extracellular]
   Genes: ATP11A or ATP11C
   Evidence: PMID 25947375

4125. 1-Eicosatrienoylglycerophosphoethanolamine (Delta 11, 14, 17), Lpe (20:3), Vescicular (MAR11686), EC 3.6.3.44, 3.6.3.1
   1-Eicosatrienoylglycerophosphoethanolamine (Delta 11, 14, 17), Lpe (20:3) [extracellular] → 1-Eicosatrienoylglycerophosphoethanolamine (Delta 11, 14, 17), Lpe (20:3) [cytosol]
   Evidence: PMID 10856719

4126. Transport of 1-Docosahexenoylglyceroethanolamine (Delta 4, 7, 10, 13, 16, 19), Lpe (22:6) (MAR11620), EC 3.6.3.1
   ATP [cytosol] + H2O [cytosol] + 1-Docosahexenoylglyceroethanolamine (Delta 4, 7, 10, 13, 16, 19), Lpe (22:6) [cytosol] → ADP [cytosol] + H+ [cytosol] + Pi [cytosol] + 1-Docosahexenoylglyceroethanolamine (Delta 4, 7, 10, 13, 16, 19), Lpe (22:6) [extracellular]
   Genes: ATP11A or ATP11C
   Evidence: PMID 25947375

4127. Transport of 1-Docosahexenoylglyceroethanolamine (Delta 4, 7, 10, 13, 16, 19), Lpe (22:6), Vescicular (MAR11687), EC 3.6.3.44, 3.6.3.1
   1-Docosahexenoylglyceroethanolamine (Delta 4, 7, 10, 13, 16, 19), Lpe (22:6) [extracellular] → 1-Docosahexenoylglyceroethanolamine (Delta 4, 7, 10, 13, 16, 19), Lpe (22:6) [cytosol]
   Evidence: PMID 10856719

4128. Transport of 2-Linoleoylglycerophosphoethanolamine (MAR11621), EC 3.6.3.1
   ATP [cytosol] + H2O [cytosol] + 2-Linoleoylglycerophosphoethanolamine [cytosol] → ADP [cytosol] + H+ [cytosol] + Pi [cytosol] + 2-Linoleoylglycerophosphoethanolamine [extracellular]
   Genes: ATP11A or ATP11C
   Evidence: PMID 25947375

4129. Transport of 2-Linoleoylglycerophosphoethanolamine, Vescicular (MAR11688), EC 3.6.3.44, 3.6.3.1
   2-Linoleoylglycerophosphoethanolamine [extracellular] → 2-Linoleoylglycerophosphoethanolamine [cytosol]
   Evidence: PMID 10856719

4130. Transport of 1-Arachidonoyl-Sn-Glycero-3-Phosphoethanolamine (MAR11622), EC 3.6.3.1
   ATP [cytosol] + H2O [cytosol] + 1-Arachidonoyl-Sn-Glycero-3-Phosphoethanolamine [cytosol] → ADP [cytosol] + H+ [cytosol] + Pi [cytosol] + 1-Arachidonoyl-Sn-Glycero-3-Phosphoethanolamine [extracellular]
   Genes: ATP11A or ATP11C
   Evidence: PMID 25947375

4131. Transport of 1-Arachidonoyl-Sn-Glycero-3-Phosphoethanolamine, Vescicular (MAR11689), EC 3.6.3.44, 3.6.3.1
   1-Arachidonoyl-Sn-Glycero-3-Phosphoethanolamine [extracellular] → 1-Arachidonoyl-Sn-Glycero-3-Phosphoethanolamine [cytosol]
   Evidence: PMID 10856719

4132. Transport of 1-Dihomo-Linolenoylglycerophosphoethanolamine (20:3, Delta 8, 11, 14) (MAR11623), EC 3.6.3.1
   ATP [cytosol] + H2O [cytosol] + 1-Dihomo-Linolenoylglycerophosphoethanolamine (20:3, Delta 8, 11, 14) [cytosol] → ADP [cytosol] + H+ [cytosol] + Pi [cytosol] + 1-Dihomo-Linolenoylglycerophosphoethanolamine (20:3, Delta 8, 11, 14) [extracellular]
   Genes: ATP11A or ATP11C
   Evidence: PMID 25947375

4133. Transport of 1-Dihomo-Linolenoylglycerophosphoethanolamine (20:3, Delta 8, 11, 14), Vescicular (MAR11690), EC 3.6.3.44, 3.6.3.1
   1-Dihomo-Linolenoylglycerophosphoethanolamine (20:3, Delta 8, 11, 14) [extracellular] → 1-Dihomo-Linolenoylglycerophosphoethanolamine (20:3, Delta 8, 11, 14) [cytosol]
   Evidence: PMID 10856719

4134. Transport of 1-Linoleoylglycerophosphoethanolamine (Delta 9, 12) (MAR11624), EC 3.6.3.1
   ATP [cytosol] + H2O [cytosol] + 1-Linoleoylglycerophosphoethanolamine (Delta 9,12) [cytosol] → ADP [cytosol] + H+ [cytosol] + Pi [cytosol] + 1-Linoleoylglycerophosphoethanolamine (Delta 9,12) [extracellular]
   Genes: ATP11A or ATP11C
   Evidence: PMID 25947375

4135. Transport of 1-Linoleoylglycerophosphoethanolamine (Delta 9, 12), Vescicular (MAR11691), EC 3.6.3.44, 3.6.3.1
   1-Linoleoylglycerophosphoethanolamine (Delta 9,12) [extracellular] → 1-Linoleoylglycerophosphoethanolamine (Delta 9,12) [cytosol]
   Evidence: PMID 10856719

4136. Transport of 1-Palmitoylglycerophosphoethanolamine (MAR11625), EC 3.6.3.1
   ATP [cytosol] + H2O [cytosol] + 1-Palmitoylglycerophosphoethanolamine [cytosol] → ADP [cytosol] + H+ [cytosol] + Pi [cytosol] + 1-Palmitoylglycerophosphoethanolamine [extracellular]
   Genes: ATP11A or ATP11C
   Evidence: PMID 25947375

4137. Transport of 1-Palmitoylglycerophosphoethanolamine, Vescicular (MAR11693), EC 3.6.3.1
   1-Palmitoylglycerophosphoethanolamine [extracellular] → 1-Palmitoylglycerophosphoethanolamine [cytosol]
   Evidence: PMID 10856719

4138. Transport of 1-Oleoylglycerophosphoethanolamine (Delta 9) (MAR11626), EC 3.6.3.1
   ATP [cytosol] + H2O [cytosol] + 1-Oleoylglycerophosphoethanolamine (Delta 9) [cytosol] → ADP [cytosol] + H+ [cytosol] + Pi [cytosol] + 1-Oleoylglycerophosphoethanolamine (Delta 9) [extracellular]
   Genes: ATP11A or ATP11C
   Evidence: PMID 25947375

4139. Transport of 1-Oleoylglycerophosphoethanolamine (Delta 9), Vescicular (MAR11692), EC 3.6.3.1
   1-Oleoylglycerophosphoethanolamine (Delta 9) [extracellular] → 1-Oleoylglycerophosphoethanolamine (Delta 9) [cytosol]
   Evidence: PMID 10856719

4140. Transport of 1-Palmitoylglycerophosphocholine (MAR11627), EC 3.6.3.44, 3.6.3.1
   ATP [cytosol] + H2O [cytosol] + 1-Palmitoylglycerophosphocholine [cytosol] → ADP [cytosol] + H+ [cytosol] + Pi [cytosol] + 1-Palmitoylglycerophosphocholine [extracellular]
   Genes: ABCB4 or ATP8B1 or ATP8B2 or ABCA1 or ATP10A
   Evidence: PMID 9070263, 11355874, 25947375

4141. Transport of 1-Palmitoylglycerophosphocholine, Vescicular (MAR11677), EC 3.6.3.44, 3.6.3.1
   1-Palmitoylglycerophosphocholine [extracellular] → 1-Palmitoylglycerophosphocholine [cytosol]
   Evidence: PMID 10856719

4142. Transport of 1-Stearoylglycerophosphoethanolamine (MAR11628), EC 3.6.3.1
   ATP [cytosol] + H2O [cytosol] + 1-Stearoylglycerophosphoethanolamine [cytosol] → ADP [cytosol] + H+ [cytosol] + Pi [cytosol] + 1-Stearoylglycerophosphoethanolamine [extracellular]
   Genes: ATP11A or ATP11C
   Evidence: PMID 25947375

4143. Transport of 1-Stearoylglycerophosphoethanolamine, Vescicular (MAR11694), EC 3.6.3.1
   1-Stearoylglycerophosphoethanolamine [extracellular] → 1-Stearoylglycerophosphoethanolamine [cytosol]
   Evidence: PMID 10856719

4144. Facilitated Diffusion via Aquaporin into Extracellular Space (MAR11775), EC 3.6.3.44
   methylamine [cytosol] ⇌ methylamine [extracellular]
   Genes: AQP8
   Evidence: PMID 15948717

4145. Transport via Proton Antiport (Ammonium Transporter Rh Type C Or Type B) into Extracellular Space (MAR11803)
   H+ [cytosol] + methylamine [extracellular] ⇌ H+ [extracellular] + methylamine [cytosol]
   Genes: RHBG or RHCG

4146. Uptake via Octn2 Transporter into Extracellular Space (MAR11808)
   Na+ [extracellular] + hexadecenoylcarnitine(9) [extracellular] → hexadecenoylcarnitine(9) [cytosol] + Na+ [cytosol]
   Genes: SLC1A5 or SLC22A5
   Evidence: PMID 9685390, 11306651

4147. Passive Diffusion into Extracellular Space (MAR11948)
   hexadecenoylcarnitine(9) [cytosol] ⇌ hexadecenoylcarnitine(9) [extracellular]
   Evidence: PMID 26037250

4148. Transport As Vitamin D (MAR11815)
   calcitriol [extracellular] → calcitriol [cytosol]
   Genes: NPC1L1 or SCARB1 or CD36

4149. Assumed Passive Diffusion into Extracellular Space (MAR11964)
   calcitriol [cytosol] → calcitriol [extracellular]

4150. MAR10082
   ATP [cytosol] + H2O [cytosol] + omega-muricholic acid [cytosol] → ADP [cytosol] + H+ [cytosol] + Pi [cytosol] + omega-muricholic acid [extracellular]
   Genes: ABCB11 or ABCC3
   Evidence: PMID 17404808, 19498215

4151. MAR10118
   2 Na+ [extracellular] + omega-muricholic acid [extracellular] → 2 Na+ [cytosol] + omega-muricholic acid [cytosol]
   Genes: SLC10A1
   Evidence: PMID 17404808, 19498215

4152. MAR10103
   ATP [cytosol] + H2O [cytosol] + hyocholic acid [cytosol] → ADP [cytosol] + H+ [cytosol] + Pi [cytosol] + hyocholic acid [extracellular]
   Genes: ABCB11 or ABCC3
   Evidence: PMID 17404808, 19498215

4153. MAR10119
   2 Na+ [extracellular] + hyocholic acid [extracellular] → 2 Na+ [cytosol] + hyocholic acid [cytosol]
   Genes: SLC10A1
   Evidence: PMID 17404808, 19498215

4154. MAR10110
   ATP [cytosol] + H2O [cytosol] + dehydrocholic acid [cytosol] → ADP [cytosol] + H+ [cytosol] + Pi [cytosol] + dehydrocholic acid [extracellular]
   Genes: ABCB11 or ABCC3
   Evidence: PMID 17404808, 19498215

4155. MAR10120
   2 Na+ [extracellular] + dehydrocholic acid [extracellular] → 2 Na+ [cytosol] + dehydrocholic acid [cytosol]
   Genes: SLC10A1
   Evidence: PMID 17404808, 19498215

4156. MAR10125
   ATP [cytosol] + H2O [cytosol] + tauro-hyodeoxycholic acid [cytosol] → ADP [cytosol] + H+ [cytosol] + Pi [cytosol] + tauro-hyodeoxycholic acid [extracellular]
   Genes: ABCB11 or ABCC3
   Evidence: PMID 17404808, 19498215

4157. MAR10127
   2 Na+ [extracellular] + tauro-hyodeoxycholic acid [extracellular] → 2 Na+ [cytosol] + tauro-hyodeoxycholic acid [cytosol]
   Genes: SLC10A1
   Evidence: PMID 17404808, 19498215